Glycosphingolipid biosynthesis - globo and isoglobo series - Oryza sativa japonica (Japanese rice) (RAPDB)
KEGG pathway dosa00603
Organism: Oryza sativa japonica (Japanese rice) (RAPDB) (Eukaryotes > Plants > Monocots > Grass family)
Projected from a reference pathway through KEGG orthologs, so not all of it need apply to this organism.
Class: Metabolism > Glycan biosynthesis and metabolism

[Reactions]
* Lactosylceramide => Globotriaosylceramide. UDP-D-galactose + Lactosylceramide <=> UDP + Globotriaosylceramide (R05960, EC 2.4.1.228). Catalysed by lactosylceramide 4-alpha-galactosyltransferase: Os04g0529700.
* Globotriaosylceramide => Lactosylceramide. H2O + Globotriaosylceramide <=> D-Galactose + Lactosylceramide (R05961, EC 3.2.1.22). Catalysed by alpha-galactosidase: Os07g0679300, Os10g0493600.
* Globoside => Globotriaosylceramide. H2O + Globoside <=> N-Acetyl-D-galactosamine + Globotriaosylceramide (R05963, EC 3.2.1.52). Catalysed by hexosaminidase: (RAP-DB) Os01g0891000 (Os01g0891000), (RAP-DB) Os03g0219400 (Os03g0219400), (RAP-DB) Os05g0115900 (Os05g0115900), (RAP-DB) Os05g0415700 (Os05g0415700), (RAP-DB) Os07g0575500 (Os07g0575500).
* Globoside => IV4-alpha-Gal-Gb4Cer. UDP-D-galactose + Globoside <=> UDP + IV4-alpha-Gal-Gb4Cer (R11376, EC 2.4.1.228). Catalysed by lactosylceramide 4-alpha-galactosyltransferase: Os04g0529700.
* NORint => NOR2 antigen. UDP-D-galactose + NORint <=> UDP + NOR2 antigen (R11377, EC 2.4.1.228). Catalysed by lactosylceramide 4-alpha-galactosyltransferase: Os04g0529700.
